Biotin metabolism - Halomonas sp. MS1
KEGG pathway hams00780
Organism: Halomonas sp. MS1 (Prokaryotes > Bacteria > other Gammaproteobacteria > Halomonas)
Projected from a reference pathway through KEGG orthologs, so not all of it need apply to this organism.
Only part of this genome's gene assignments is listed here.
Class: Metabolism > Metabolism of cofactors and vitamins

Biotin biosynthesis, pimeloyl-ACP/CoA => biotin (module M00123, complete in this genome)
1. Pimeloyl-[acyl-carrier protein] => 8-Amino-7-oxononanoate. Pimeloyl-[acyl-carrier protein] + L-Alanine <=> 8-Amino-7-oxononanoate + Acyl-carrier protein + CO2 (R10124, EC 2.3.1.47). Catalysed by 8-amino-7-oxononanoate synthase: bioF (NF683_10290).
2. New starting compound: Pimeloyl-CoA => 8-Amino-7-oxononanoate. Pimeloyl-CoA + L-Alanine <=> 8-Amino-7-oxononanoate + CoA + CO2 (R03210, EC 2.3.1.47). Catalysed by 8-amino-7-oxononanoate synthase: bioF.
3. 8-Amino-7-oxononanoate => 7,8-Diaminononanoate. S-Adenosyl-L-methionine + 8-Amino-7-oxononanoate <=> S-Adenosyl-4-methylthio-2-oxobutanoate + 7,8-Diaminononanoate (R03231, EC 2.6.1.62). Catalysed by adenosylmethionine---8-amino-7-oxononanoate aminotransferase: bioA (NF683_10270).
4. 7,8-Diaminononanoate => Dethiobiotin. ATP + 7,8-Diaminononanoate + CO2 <=> ADP + Orthophosphate + Dethiobiotin (R03182, EC 6.3.3.3). Catalysed by dethiobiotin synthetase: bioD (NF683_10275).
5. Dethiobiotin => Biotin. Dethiobiotin + Sulfur donor + 2 S-Adenosyl-L-methionine + 2 e- + 2 H+ <=> Biotin + 2 L-Methionine + 2 5'-Deoxyadenosine (R01078, EC 2.8.1.6). Catalysed by biotin synthase: bioB (NF683_10295).

Pimeloyl-ACP biosynthesis, BioC-BioH pathway, malonyl-ACP => pimeloyl-ACP (module M00572, partly present)
1. Malonyl-[acyl-carrier protein] => Malonyl-[acp] methyl ester. S-Adenosyl-L-methionine + Malonyl-[acyl-carrier protein] <=> S-Adenosyl-L-homocysteine + Malonyl-[acp] methyl ester (R09543, EC 2.1.1.197). Catalysed by malonyl-CoA O-methyltransferase: bioC (NF683_10280).
2. Malonyl-[acp] methyl ester => 3-Ketoglutaryl-[acp] methyl ester. Malonyl-[acp] methyl ester + Malonyl-[acyl-carrier protein] <=> 3-Ketoglutaryl-[acp] methyl ester + CO2 + Acyl-carrier protein (R10115, EC 2.3.1.179, 2.3.1.41). Catalysed by 3-oxoacyl-[acyl-carrier-protein] synthase I: fabB (NF683_07850); 3-oxoacyl-[acyl-carrier-protein] synthase II: fabF (NF683_02335), fabF (NF683_19250).
3. 3-Ketoglutaryl-[acp] methyl ester => 3-Hydroxyglutaryl-[acp] methyl ester. Reaction R10116.
4. 3-Hydroxyglutaryl-[acp] methyl ester => Enoylglutaryl-[acp] methyl ester. 3-Hydroxyglutaryl-[acp] methyl ester <=> Enoylglutaryl-[acp] methyl ester + H2O (R10117, EC 4.2.1.59). Catalysed by 3-hydroxyacyl-[acyl-carrier-protein] dehydratase: fabZ (NF683_09960).
5. Enoylglutaryl-[acp] methyl ester => Glutaryl-[acp] methyl ester. Reaction R10118.
6. Glutaryl-[acp] methyl ester => 3-Ketopimeloyl-[acp] methyl ester. Glutaryl-[acp] methyl ester + Malonyl-[acyl-carrier protein] <=> 3-Ketopimeloyl-[acp] methyl ester + CO2 + Acyl-carrier protein (R10119, EC 2.3.1.179, 2.3.1.41). Catalysed by 3-oxoacyl-[acyl-carrier-protein] synthase I: fabB; 3-oxoacyl-[acyl-carrier-protein] synthase II: fabF.
7. 3-Ketopimeloyl-[acp] methyl ester => 3-Hydroxypimeloyl-[acp] methyl ester. Reaction R10120.
8. 3-Hydroxypimeloyl-[acp] methyl ester => Enoylpimeloyl-[acp] methyl ester. 3-Hydroxypimeloyl-[acp] methyl ester <=> Enoylpimeloyl-[acp] methyl ester + H2O (R10121, EC 4.2.1.59). Catalysed by 3-hydroxyacyl-[acyl-carrier-protein] dehydratase: fabZ.
9. Enoylpimeloyl-[acp] methyl ester => Pimeloyl-[acyl-carrier protein] methyl ester. Reaction R10122.
10. Pimeloyl-[acyl-carrier protein] methyl ester => Pimeloyl-[acyl-carrier protein]. Pimeloyl-[acyl-carrier protein] methyl ester + H2O <=> Pimeloyl-[acyl-carrier protein] + Methanol (R09725, EC 3.1.1.85). Catalysed by pimeloyl-[acyl-carrier protein] methyl ester esterase: NF683_10285.

Further reactions
8-Amino-7-(carboxyamino)nonanoate => Dethiobiotin. 8-Amino-7-(carboxyamino)nonanoate + ATP <=> Dethiobiotin + ADP + Orthophosphate (R12934, EC 6.3.3.3). Catalysed by dethiobiotin synthetase: bioD.

Modules complete in this genome
Biotin biosynthesis, pimeloyl-ACP/CoA => biotin (M00123)
